One subsystem of 76857.9 (emmamglass/PATHGENN), a genome-scale metabolic model of Fusobacterium polymorphum: 11 reactions and 9 genes.
The model file names no subsystems; reactions are grouped by the subsystem or pathway that their identifiers have in BiGG, VMH, KEGG or MetaCyc, so a group may be only a fragment of its pathway.
Identifiers like fnu:FN0021 are KEGG genes, often of other species, which seem to stand in for this genome's matching genes.

1. Cdp-Me Kinase, EC 2.7.1.148
   4--cytidine5-diphospho-2-C-methyl-D-erythritol + ATP <=> 2-phospho-4--cytidine5-diphospho-2-C-methyl-D-erythritol + ADP + H+  (cytosol)
   Genes: fnu:FN0021

2. 2-C-methyl-D-erythritol 2,4-cyclodiphosphate synthase, EC 4.6.1.12
   2-C-methyl-D-erythritol2-4-cyclodiphosphate + CMP => 2-phospho-4--cytidine5-diphospho-2-C-methyl-D-erythritol  (cytosol)
   Genes: fnu:FN1788

3. 1-Deoxy-D-xylulose-5-phosphate isomeroreductase, EC 1.1.1.267
   2-C-methyl-D-erythritol4-phosphate + NADP <=> NADPH + H+ + 1-deoxy-D-xylulose5-phosphate  (cytosol)
   Genes: fhw:RN87_10680

4. (E)-4-hydroxy-3-methylbut-2-en-1-yl-diphosphate:oxidized ferredoxin, EC 1.17.7.1
   2 H+ + 2-C-methyl-D-erythritol2-4-cyclodiphosphate + 2 Reducedferredoxin <=> H2O + 1-Hydroxy-2-methyl-2-butenyl 4-diphosphate + 2 Oxidizedferredoxin  (cytosol)
   Genes: fhw:RN87_05420

5. (E)-4-hydroxy-3-methylbut-2-en-1-yl diphosphate reductase, EC 1.17.1.2
   1-Hydroxy-2-methyl-2-butenyl 4-diphosphate + NADH + H+ => H2O + NAD + DMAPP  (cytosol)
   Genes: fus:HMPREF0409_02068

6. (2E,6E)-farnesyl diphosphate synthetase, EC 2.5.1.1
   DMAPP + Isopentenyldiphosphate => PPi + H+ + Geranyldiphosphate  (cytosol)
   Genes: fnc:HMPREF0946_00786

7. (2E,6E)-farnesyl diphosphate synthase, EC 2.5.1.10
   Isopentenyldiphosphate + Geranyldiphosphate => Farnesyldiphosphate + PPi + H+  (cytosol)
   Genes: fnc:HMPREF0946_00786

8. Trans,Trans-Farnesyl-Diphosphate:Isopentenyl-Diphosphate Farnesyltranstransferase, EC 2.5.1.29
   Isopentenyldiphosphate + Farnesyldiphosphate => Geranylgeranyl diphosphate + PPi + H+  (cytosol)
   Genes: fnc:HMPREF0946_00786

9. Heppp Synthase, EC 2.5.1.30
   4 Isopentenyldiphosphate + Farnesyldiphosphate => all-trans-Heptaprenyl diphosphate + 4 PPi + 4 H+  (cytosol)
   Genes: sth:STH903 or fhw:RN87_09915

10. (E)-4-hydroxy-3-methylbut-2-en-1-yl diphosphate reductase, EC 1.17.1.2
   NADPH + H+ + 1-Hydroxy-2-methyl-2-butenyl 4-diphosphate => H2O + NADP + Isopentenyldiphosphate  (cytosol)
   Genes: fus:HMPREF0409_02068

11. Di-Trans,Poly-Cis-Decaprenyl-Diphosphate:Isopentenyl-Diphosphate, EC 2.5.1.31
   trans,trans,cis-Geranylgeranyl diphosphate + 7 Isopentenyldiphosphate => Bactoprenyl diphosphate + 7 PPi + 7 H+  (cytosol)
   Genes: fhw:RN87_10690

Genes: fnc:HMPREF0946_00786, sth:STH903, fhw:RN87_09915, fhw:RN87_10690, fus:HMPREF0409_02068, fnu:FN0021, fnu:FN1788, fhw:RN87_10680, fhw:RN87_05420

Subsystem: Terpenoid backbone biosynthesis